# Histidine metabolism - Bradyrhizobium sp. SK17
KEGG pathway brk00340
Organism: Bradyrhizobium sp. SK17 (Prokaryotes > Bacteria > Alphaproteobacteria > Bradyrhizobium)
Derived from the reference map by orthology, which does not show that the pathway is active here.
Class: Metabolism > Amino acid metabolism

Histidine biosynthesis, PRPP => histidine (module M00026, complete in this genome):
1) 5-Phospho-alpha-D-ribose 1-diphosphate <=> 1-(5-Phospho-D-ribosyl)-ATP. 1-(5-Phospho-D-ribosyl)-ATP + Diphosphate <=> ATP + 5-Phospho-alpha-D-ribose 1-diphosphate (R01071, EC 2.4.2.17). Catalysed by ATP phosphoribosyltransferase: CWS35_00230; ATP phosphoribosyltransferase regulatory subunit: CWS35_00225.
2) 1-(5-Phospho-D-ribosyl)-ATP => Phosphoribosyl-AMP. 1-(5-Phospho-D-ribosyl)-ATP + H2O <=> Phosphoribosyl-AMP + Diphosphate (R04035, EC 3.6.1.31). Catalysed by phosphoribosyl-ATP pyrophosphohydrolase: CWS35_06085, hisE (CWS35_10805).
3) Phosphoribosyl-AMP => 5-(5-Phospho-D-ribosylaminoformimino)-1-(5-phosphoribosyl)-imidazole-4-carboxamide. Phosphoribosyl-AMP + H2O <=> 5-(5-Phospho-D-ribosylaminoformimino)-1-(5-phosphoribosyl)-imidazole-4-carboxamide (R04037, EC 3.5.4.19). Catalysed by phosphoribosyl-AMP cyclohydrolase: CWS35_29585.
4) 5-(5-Phospho-D-ribosylaminoformimino)-1-(5-phosphoribosyl)-imidazole-4-carboxamide <=> N-(5'-Phospho-D-1'-ribulosylformimino)-5-amino-1-(5''-phospho-D-ribosyl)-4-imidazolecarboxamide (R04640, EC 5.3.1.16). Catalysed by phosphoribosylformimino-5-aminoimidazole carboxamide ribotide isomerase: CWS35_06095.
5) N-(5'-Phospho-D-1'-ribulosylformimino)-5-amino-1-(5''-phospho-D-ribosyl)-4-imidazolecarboxamide => D-erythro-1-(Imidazol-4-yl)glycerol 3-phosphate. N-(5'-Phospho-D-1'-ribulosylformimino)-5-amino-1-(5''-phospho-D-ribosyl)-4-imidazolecarboxamide + L-Glutamine <=> D-erythro-1-(Imidazol-4-yl)glycerol 3-phosphate + 1-(5'-Phosphoribosyl)-5-amino-4-imidazolecarboxamide + L-Glutamate (R04558, EC 4.3.2.10). Catalysed by imidazole glycerol-phosphate synthase subunit HisF: CWS35_06090; imidazole glycerol-phosphate synthase subunit HisH: CWS35_06100.
6) D-erythro-1-(Imidazol-4-yl)glycerol 3-phosphate => 3-(Imidazol-4-yl)-2-oxopropyl phosphate. D-erythro-1-(Imidazol-4-yl)glycerol 3-phosphate <=> 3-(Imidazol-4-yl)-2-oxopropyl phosphate + H2O (R03457, EC 4.2.1.19). Catalysed by imidazoleglycerol-phosphate dehydratase: CWS35_06110.
7) 3-(Imidazol-4-yl)-2-oxopropyl phosphate <=> L-Histidinol phosphate. L-Histidinol phosphate + 2-Oxoglutarate <=> 3-(Imidazol-4-yl)-2-oxopropyl phosphate + L-Glutamate (R03243, EC 2.6.1.9). Catalysed by histidinol-phosphate aminotransferase: CWS35_11565, CWS35_35375.
8) L-Histidinol phosphate => L-Histidinol. L-Histidinol phosphate + H2O <=> L-Histidinol + Orthophosphate (R03013, EC 3.1.3.15). Catalysed by histidinol-phosphatase: hisN (CWS35_01040).
9) L-Histidinol => L-Histidinal. L-Histidinol + NAD+ <=> L-Histidinal + NADH + H+ (R03012, EC 1.1.1.23). Catalysed by histidinol dehydrogenase: hisD (CWS35_10480).
10) L-Histidinal => L-Histidine. L-Histidinal + H2O + NAD+ <=> L-Histidine + NADH + H+ (R01163, EC 1.1.1.23). Catalysed by histidinol dehydrogenase: hisD.

Histidine degradation, histidine => N-formiminoglutamate => glutamate (module M00045, partly present):
1) L-Histidine => Urocanate. L-Histidine <=> Urocanate + Ammonia (R01168, EC 4.3.1.3). Catalysed by histidine ammonia-lyase: hutH (CWS35_19750).
2) Urocanate => 4-Imidazolone-5-propanoate. 4-Imidazolone-5-propanoate <=> Urocanate + H2O (R02914, EC 4.2.1.49). Catalysed by urocanate hydratase: CWS35_19755.
3) 4-Imidazolone-5-propanoate => N-Formimino-L-glutamate. 4-Imidazolone-5-propanoate + H2O <=> N-Formimino-L-glutamate (R02288, EC 3.5.2.7). Catalysed by imidazolonepropionase: CWS35_19745.
4) N-Formimino-L-glutamate => N-Formyl-L-glutamate. N-Formimino-L-glutamate + H2O <=> N-Formyl-L-glutamate + Ammonia (R02286, EC 3.5.3.13). Catalysed by formimidoylglutamate deiminase: CWS35_19740.
5) N-Formyl-L-glutamate => L-Glutamate. Reaction R00525. No gene is listed for this step.

Further reactions:
* L-Histidine => Hercynine. L-Histidine + 3 S-Adenosyl-L-methionine + H+ <=> Hercynine + 3 S-Adenosyl-L-homocysteine (R01169, EC 2.1.1.44). Catalysed by L-histidine Nalpha-methyltransferase: egtD (CWS35_30535).
* Imidazole-4-acetaldehyde => Imidazole-4-acetate. Imidazole-4-acetaldehyde + NAD+ + H2O <=> Imidazole-4-acetate + NADH + H+ (R04065, EC 1.2.1.3). Catalysed by aldehyde dehydrogenase (NAD+): CWS35_00735, CWS35_17270, CWS35_17355, CWS35_29170.
* N-Methylhistamine => Methylimidazole acetaldehyde. N-Methylhistamine + H2O + Oxygen <=> Methylimidazole acetaldehyde + Ammonia + Hydrogen peroxide (R04674, EC 1.4.3.4). Catalysed by monoamine oxidase: CWS35_04205, CWS35_06710, CWS35_15105.

Modules complete in this genome:
* Histidine biosynthesis, PRPP => histidine (M00026)
